Path2Models BMID000000141567: Reactions with no subsystem (part 2 of 10)
Organism: Burkholderia xenovorans (strain LB400)
1062 reactions and 1345 genes.

102. MNXR20554_i, EC 1.2.4.4
   (S)-3-methyl-2-oxovalerate + an [apo BCAA dehydrogenase E2 protein] N6-lipoyl-L-lysine <-> [lipoamide acyltransferase] N6-S-[2-methylbutanoyl]dihydrolipoyl-L-lysine + CO(2)  (intracellular)

103. MNXR62608_i, EC 4.1.1.32
   CO(2) + phosphoenolpyruvate + IDP <-> ITP(3-) + oxaloacetate  (intracellular)
   Genes: MetaCyc_GJII_42_MONOMER

104. citrate oxaloacetate-lyase (forming acetate from the pro-S carboxymethyl group of citrate) (MNXR1171_i), EC 4.1.3.6
   citrate <-> acetate + oxaloacetate  (intracellular)
   Genes: Bxe_A2758 or Bxe_A4082 or Bxe_B0989 or Bxe_B2581 or Bxe_B2899 or Bxe_C0268 or Bxe_C0560 or Bxe_C0669 or Bxe_C0830 or Bxe_A0781 or Bxe_A1721 or Bxe_B1134 or Bxe_B2890 or Bxe_C0986 or MetaCyc_GJII_8323_MONOMER or MetaCyc_GJII_5056_MONOMER or MetaCyc_GJII_6662_MONOMER or MetaCyc_GJII_386_MONOMER or MetaCyc_GJII_7922_MONOMER or MetaCyc_GJII_8483_MONOMER or MetaCyc_GJII_4738_MONOMER or MetaCyc_GJII_1725_MONOMER

105. O3-acetyl-L-serine:thiosulfate 2-amino-2-carboxyethyltransferase (reducing, L-cysteine-forming) (MNXR15807_i), EC 2.5.1.47, 2.5.1.49, 4.2.99.8
   H(+) + thioredoxin + trioxidosulfanidosulfate(1-) + O-acetyl-L-serine zwitterion <-> thioredoxin disulfide + acetate + L-cysteine zwitterion + HSO(3)(-)  (intracellular)
   Genes: Bxe_A0990 or Bxe_C0241 or Bxe_A1357

106. phenyl acetate acetylhydrolase (MNXR35585_i), EC 3.1.1.2
   H2O + phenyl acetate <-> H(+) + acetate + phenol  (intracellular)
   Genes: MetaCyc_GJII_2243_MONOMER

107. aryl-sulfate sulfohydrolase (MNXR59230_i), EC 3.1.6.1
   H(+) + phenol + sulfate <-> aryl sulfate + H2O  (intracellular)
   Genes: MetaCyc_GJII_2400_MONOMER

108. R03979 (MNXR15511_i), EC 3.1.8.1
   H2O + aryl dialkyl phosphate <-> phenol + dialkyl phosphate  (intracellular)
   Genes: MetaCyc_GJII_8971_MONOMER

109. MNXR23977_i, EC 2.3.1.187
   malonate(2-) + a malonate decarboxylase (acetyl form) <-> acetate + a malonate decarboxylase (malonyl form)  (intracellular)

110. MNXR63809_i, EC 2.3.1.-
   holo-[acyl-carrier protein] + malonyl-CoA <-> CoA + a malonate decarboxylase (malonyl form)  (intracellular)

111. MNXR23978_i, EC 4.1.1.87
   H(+) + a malonate decarboxylase (malonyl form) <-> CO(2) + a malonate decarboxylase (acetyl form)  (intracellular)
   Genes: MetaCyc_GJII_5799_MONOMER or MetaCyc_GJII_5800_MONOMER or MetaCyc_GJII_5801_MONOMER or MetaCyc_GJII_5803_MONOMER

112. MNXR11510_i, EC 6.3.4.6
   2 H(+) + urea-1-carboxylate + ADP + phosphate <-> urea + CO(2) + H2O + ATP  (intracellular)
   Genes: MetaCyc_GJII_6266_MONOMER or MetaCyc_GJII_4372_MONOMER

113. 3-(indol-3-yl)pyruvate:ferredoxin oxidoreductase (decarboxylating,CoA-indole-acetylating) (MNXR8401_i), EC 1.2.7.8
   CO(2) + reduced ferredoxin + indol-3-ylacetyl-CoA(4-) <-> CoA + oxidized ferredoxin + 3-(indol-3-yl)pyruvate  (intracellular)
   Genes: MetaCyc_GJII_8268_MONOMER or MetaCyc_GJII_4281_MONOMER

114. MNXR61480_i, EC 1.2.7.3
   CO(2) + 2 reduced ferredoxin + succinyl-CoA <-> CoA + 2 oxidized ferredoxin + 2-oxoglutarate  (intracellular)

115. MNXR62060_i, EC 1.14.11.16
   CO(2) + succinate(2-) + peptide-3-hydroxy-L-aspartate <-> a [protein]-L-aspartate + 2-oxoglutarate + dioxygen  (intracellular)
   Genes: MetaCyc_GJII_2478_MONOMER

116. MNXR3069_i, EC 1.1.1.42
   D-threo-isocitrate(3-) + NADP(+) <-> CO(2) + 2-oxoglutarate + NADPH  (intracellular)
   Genes: MetaCyc_GJII_7119_MONOMER or MetaCyc_GJII_3752_MONOMER

117. MNXR19607_i, EC 1.2.4.2
   2 H(+) + a [2-oxoglutarate dehydrogenase E2 protein] N6-lipoyl-L-lysine + 2-oxoglutarate <-> a [2-oxoglutarate dehydrogenase E2 protein] N6-S-succinyldihydrolipoyl-L-lysine + CO(2)  (intracellular)
   Genes: MetaCyc_GJII_5144_MONOMER or MetaCyc_GJII_5496_MONOMER or MetaCyc_GJII_2528_MONOMER or MetaCyc_GJII_1670_MONOMER

118. MNXR63852_i, EC 2.3.1.61
   H(+) + a [2-oxoglutarate dehydrogenase E2 protein] N6-dihydrolipoyl-L-lysine + succinyl-CoA <-> CoA + a [2-oxoglutarate dehydrogenase E2 protein] N6-S-succinyldihydrolipoyl-L-lysine  (intracellular)
   Genes: MetaCyc_GJII_1671_MONOMER

119. MNXR62388_i, EC 2.3.1.180
   a 3-oxo-glutaryl-[acp] methyl ester + CoA + CO(2) <-> a malonyl-[acp] + malonyl-CoA methyl ester  (intracellular)

120. MNXR36778_i, EC 2.3.1.179
   a 3-oxo-cis-vaccenoyl-[acp] + CO(2) + holo-[acyl-carrier protein] <-> a palmitoleoyl-[acp] + a malonyl-[acp]  (intracellular)

121. MNXR37888_i, EC 3.1.2.14
   H2O + a palmitoleoyl-[acp] <-> H(+) + holo-[acyl-carrier protein] + palmitoleate  (intracellular)

122. MNXR38093_i, EC 2.3.1.191
   H(+) + UDP-2,3-bis(3-hydroxytetradecanoyl)-D-glucosamine(2-) + holo-[acyl-carrier protein] <-> UDP-3-O-[(3R)-3-hydroxytetradecanoyl]-D-glucosamine(1-) + an (3R)-3-hydroxymyristoyl-[acp]  (intracellular)
   Genes: MetaCyc_GJII_2835_MONOMER

123. MNXR23879_i, EC 4.2.1.59
   H2O + a trans tetradec-2-enoyl-[acp] <-> an (3R)-3-hydroxymyristoyl-[acp]  (intracellular)
   Genes: MetaCyc_GJII_7313_MONOMER or MetaCyc_GJII_2834_MONOMER or MetaCyc_GJII_8504_MONOMER or MetaCyc_GJII_4855_MONOMER or MetaCyc_GJII_4899_MONOMER or MetaCyc_GJII_2257_MONOMER or MetaCyc_GJII_4077_MONOMER or MetaCyc_GJII_4524_MONOMER

124. MNXR23878_i, EC 1.1.1.100
   H(+) + NADPH + a 3-oxo-myristoyl-[acp] <-> NADP(+) + an (3R)-3-hydroxymyristoyl-[acp]  (intracellular)

125. RXN-14014
   (4S)-4-hydroxy-2,3,4,5-tetrahydro-(2S)-dipicolinate + NADPH + H(+) <-> (S)-2,3,4,5-tetrahydrodipicolinate(2-) + NADP(+) + H2O  (intracellular)
   Genes: MetaCyc_GJII_3977_MONOMER

126. MNXR21508_i, EC 1.3.1.10
   H(+) + an enoylglutaryl-[acp] methyl ester + NADPH <-> a glutaryl-[acp] methyl ester + NADP(+)  (intracellular)

127. MNXR37413_i, EC 2.3.1.41
   a 3-oxo-pimelyl-[acp] methyl ester + CO(2) + holo-[acyl-carrier protein] <-> a glutaryl-[acp] methyl ester + a malonyl-[acp]  (intracellular)
   Genes: MetaCyc_GJII_3466_MONOMER or MetaCyc_GJII_3470_MONOMER or MetaCyc_GJII_3604_MONOMER or MetaCyc_GJII_3605_MONOMER or MetaCyc_GJII_3608_MONOMER or MetaCyc_GJII_4468_MONOMER or MetaCyc_GJII_4470_MONOMER

128. MNXR37931_i
   a cis-Δ3-decenoyl-[acp] + a malonyl-[acp] <-> a 3-oxo-cis-Δ5-dodecenoyl-[acp] + CO(2) + holo-[acyl-carrier protein]  (intracellular)

129. MNXR24130_i, EC 1.1.1.100
   H(+) + a 3-oxo-cis-Δ5-dodecenoyl-[acp] + NADPH <-> a 3R-hydroxy cis Δ5-dodecenoyl-[acp] + NADP(+)  (intracellular)
   Genes: MetaCyc_GJII_7950_MONOMER or MetaCyc_GJII_8243_MONOMER or MetaCyc_GJII_8245_MONOMER or MetaCyc_GJII_8270_MONOMER or MetaCyc_GJII_8293_MONOMER or MetaCyc_GJII_8434_MONOMER or MetaCyc_GJII_8553_MONOMER or MetaCyc_GJII_4909_MONOMER or MetaCyc_GJII_4943_MONOMER or MetaCyc_GJII_5325_MONOMER or MetaCyc_GJII_5487_MONOMER or MetaCyc_GJII_6126_MONOMER or MetaCyc_GJII_6623_MONOMER or MetaCyc_GJII_7297_MONOMER or MetaCyc_GJII_7385_MONOMER or MetaCyc_GJII_918_MONOMER or MetaCyc_GJII_1071_MONOMER or MetaCyc_GJII_1217_MONOMER or MetaCyc_GJII_1469_MONOMER or MetaCyc_GJII_1707_MONOMER or MetaCyc_GJII_1764_MONOMER or MetaCyc_GJII_1791_MONOMER or MetaCyc_GJII_2188_MONOMER or MetaCyc_GJII_2418_MONOMER or MetaCyc_GJII_3468_MONOMER or MetaCyc_GJII_3606_MONOMER

130. MNXR24131_i, EC 4.2.1.59
   a trans-Δ3-cis-Δ5-dodecenoyl-[acp] + H2O <-> a 3R-hydroxy cis Δ5-dodecenoyl-[acp]  (intracellular)

131. MNXR62581_i, EC 1.6.5.2
   H(+) + plastoquinone-9 + NADPH <-> plastoquinol-9 + NADP(+)  (intracellular)
   Genes: MetaCyc_GJII_1257_MONOMER or MetaCyc_GJII_2614_MONOMER

132. MNXR26753_i, EC 1.10.3.9
   2 plastoquinol-9 + dioxygen <-> 2 plastoquinone-9 + 2 H2O + 4 hnu  (intracellular)

133. Plastoquinol:oxidized-plastocyanin oxidoreductase (MNXR60778_i), EC 1.10.9.1, 1.10.99.1
   2 H(+) + plastoquinol-9 + 2 an oxidized plastocyanin <-> 4 H(+) + plastoquinone-9 + 2 a reduced plastocyanin  (intracellular)

134. MNXR22015_i, EC 1.3.5.5
   plastoquinol-9 + 9,9',15-tri-cis-zeta-carotene <-> plastoquinone-9 + 15,9'-di-cis-phytofluene  (intracellular)
   Genes: MetaCyc_GJII_5103_MONOMER

135. MNXR22014_i, EC 1.3.5.5
   plastoquinol-9 + 15,9'-di-cis-phytofluene <-> plastoquinone-9 + 15-cis-phytoene  (intracellular)
   Genes: MetaCyc_GJII_5103_MONOMER

136. MNXR21412_i, EC 1.3.5.5
   2 plastoquinol-9 + 9,9',15-tri-cis-zeta-carotene <-> 2 plastoquinone-9 + 15-cis-phytoene  (intracellular)
   Genes: MetaCyc_GJII_5103_MONOMER

137. MNXR62927_i, EC 2.5.1.32
   2 trans,trans,cis-Geranylgeranyl diphosphate <-> 2 diphosphate(3-) + 15-cis-phytoene  (intracellular)
   Genes: MetaCyc_GJII_7632_MONOMER or MetaCyc_GJII_7641_MONOMER or MetaCyc_GJII_2226_MONOMER

138. MNXR24870_i, EC 2.7.7.59
   diphosphate(3-) + a uridylylated PII protein <-> a PII protein + UTP (3-)  (intracellular)
   Genes: MetaCyc_GJII_2848_MONOMER

139. MNXR24364_i
   H2O + an oxidized flavodoxin + dUTP(3-) <-> UTP (3-) + a reduced flavodoxin  (intracellular)

140. RXN-13991
   a 7,8-dihydroxy-long-chain acyl-[acp]: + dioxygen + a reduced flavodoxin <-> 7-oxoheptanoyl-[acyl-carrier-protein]: + an n-alkanal + 2 H2O + an oxidized flavodoxin  (intracellular)

141. RXN-13834
   acyl-[acyl-carrier protein] + 2 a reduced flavodoxin + 3 dioxygen <-> a pimelyl-[acp] + an n-alkanal + 2 an oxidized flavodoxin + 3 H2O + H(+)  (intracellular)

142. RXN-13836
   a 7-hydroxy-long-chain acyl-[acp]: + a reduced flavodoxin + dioxygen <-> a 7,8-dihydroxy-long-chain acyl-[acp]: + an oxidized flavodoxin + H2O  (intracellular)

143. MNXR24363_i
   H2O + dCTP(3-) + an oxidized flavodoxin <-> a reduced flavodoxin + CTP(3-)  (intracellular)

144. MNXR24366_i
   H2O + dGTP(3-) + an oxidized flavodoxin <-> a reduced flavodoxin + GTP  (intracellular)

145. MNXR24365_i
   H2O + dATP + an oxidized flavodoxin <-> ATP + a reduced flavodoxin  (intracellular)

146. MNXR20356_i, EC 1.18.1.2
   H(+) + an oxidized flavodoxin + NADPH <-> a reduced flavodoxin + NADP(+)  (intracellular)
   Genes: MetaCyc_GJII_8543_MONOMER or MetaCyc_GJII_120_MONOMER or MetaCyc_GJII_3111_MONOMER

147. NADPH:quinone oxidoreductase (MNXR60400_i), EC 1.6.5.10, 1.6.5.2
   H(+) + a quinone + NADPH <-> a quinol + NADP(+)  (intracellular)
   Genes: MetaCyc_GJII_5534_MONOMER or MetaCyc_GJII_1257_MONOMER or MetaCyc_GJII_2614_MONOMER

148. reduced-riboflavin:NADP+ oxidoreductase (MNXR2261_i), EC 1.5.1.30, 1.5.1.41
   2 H(+) + riboflavin + NADPH <-> H(+) + reduced riboflavin + NADP(+)  (intracellular)
   Genes: MetaCyc_GJII_6637_MONOMER or MetaCyc_GJII_7402_MONOMER or MetaCyc_GJII_4888_MONOMER

149. MNXR36761_i, EC 1.14.13.-
   H2O + NADP(+) + 6-methoxy-2-octaprenylhydroquinone <-> H(+) + 2-methoxy-6-(all-trans-octaprenyl)phenol + dioxygen + NADPH  (intracellular)

150. R05489 (MNXR59861_i), EC 1.14.15.-
   H2O + 2-Methylbenzyl alcohol + an oxidized rubredoxin <-> dioxygen + o-xylene + a reduced rubredoxin  (intracellular)
   Genes: Bxe_A3559

151. R05491 (MNXR59863_i), EC 1.14.15.-
   H2O + 3-methylbenzyl alcohol + an oxidized rubredoxin <-> m-xylene + dioxygen + a reduced rubredoxin  (intracellular)
   Genes: Bxe_A3559

152. Octane,reduced-rubredoxin:oxygen 1-oxidoreductase (MNXR20110_i), EC 1.14.15.3
   H2O + octan-1-ol + an oxidized rubredoxin <-> dioxygen + octane + a reduced rubredoxin  (intracellular)
   Genes: MetaCyc_GJII_6443_MONOMER

153. MNXR19333_i, EC 1.13.12.16
   nitroethane + dioxygen <-> nitrite + acetaldehyde + MNXM9214_i  (intracellular)
   Genes: MetaCyc_GJII_190_MONOMER or MetaCyc_GJII_2586_MONOMER or MetaCyc_GJII_4903_MONOMER or MetaCyc_GJII_137_MONOMER

154. MNXR9226_i, EC 3.7.1.12
   H2O + cobalt-precorrin-5A <-> H(+) + cobalt-precorrin-5B + acetaldehyde  (intracellular)

155. MNXR9218_i, EC 2.1.1.195
   2 H(+) + S-adenosyl-L-homocysteine + cobalt-precorrin-6A <-> S-adenosyl-L-methionine + cobalt-precorrin-5B  (intracellular)
   Genes: MetaCyc_GJII_6404_MONOMER

156. MNXR57541_i, EC 2.1.1.221
   H(+) + S-adenosyl-L-homocysteine + N1-methylguanine9 in tRNA <-> guanine9 in tRNA + S-adenosyl-L-methionine  (intracellular)
   Genes: MetaCyc_GJII_3537_MONOMER

157. MNXR57540_i, EC 2.1.1.228
   H(+) + S-adenosyl-L-homocysteine + N1-methylguanine37 in tRNA <-> guanine37 in tRNA + S-adenosyl-L-methionine  (intracellular)
   Genes: MetaCyc_GJII_3537_MONOMER

158. MNXR36762_i, EC 2.1.1.201
   H(+) + 5-methoxy-2-methyl-3-octaprenylhydroquinone + S-adenosyl-L-homocysteine <-> S-adenosyl-L-methionine + 6-methoxy-2-octaprenylhydroquinone  (intracellular)

159. S-adenosyl-L-methionine:(E)-prop-1-ene-1,2,3-tricarboxylate 2'-O-methyltransferase (MNXR441_i), EC 2.1.1.144
   trans-aconitate(3-) + S-adenosyl-L-methionine <-> S-adenosyl-L-homocysteine + (2E)-3-(methoxycarbonyl)pent-2-enedioate(2-)  (intracellular)
   Genes: MetaCyc_GJII_2329_MONOMER

160. MNXR5286_i, EC 2.1.1.107
   H(+) + 2 S-adenosyl-L-homocysteine + precorrin-2(7-) <-> 2 S-adenosyl-L-methionine + uroporphyrinogen III(8-)  (intracellular)
   Genes: MetaCyc_GJII_5997_MONOMER or MetaCyc_GJII_811_MONOMER or MetaCyc_GJII_1063_MONOMER or MetaCyc_GJII_2317_MONOMER

161. MNXR63937_i
   S-adenosyl-L-homocysteine + a protein containing methylthiolated aspartate <-> S-adenosyl-L-methionine + protein polypeptide chain  (intracellular)
   Genes: MetaCyc_GJII_2192_MONOMER

162. MNXR61742_i, EC 3.4.11.15, 3.4.11.20, 3.4.11.21, 3.4.11.3, 3.4.11.6, 3.4.18.1, 3.4.21.-, 3.4.21.1, 3.4.21.10, 3.4.21.100, 3.4.21.102, 3.4.21.103, 3.4.21.106, 3.4.21.107, 3.4.21.108, 3.4.21.109, 3.4.21.112, 3.4.21.117, 3.4.21.118, 3.4.21.12, 3.4.21.19, 3.4.21.2, 3.4.21.20, 3.4.21.25, 3.4.21.26, 3.4.21.3, 3.4.21.34, 3.4.21.35, 3.4.21.36, 3.4.21.37, 3.4.21.39, 3.4.21.4, 3.4.21.48, 3.4.21.49, 3.4.21.50, 3.4.21.53, 3.4.21.57, 3.4.21.59, 3.4.21.61, 3.4.21.62, 3.4.21.63, 3.4.21.64, 3.4.21.65, 3.4.21.66, 3.4.21.67, 3.4.21.70, 3.4.21.71, 3.4.21.76, 3.4.21.78, 3.4.21.79, 3.4.21.80, 3.4.21.81, 3.4.21.82, 3.4.21.90, 3.4.21.91, 3.4.21.92, 3.4.21.93, 3.4.21.94, 3.4.21.96, 3.4.21.97, 3.4.21.99, 3.4.22.1, 3.4.22.10, 3.4.22.15, 3.4.22.16, 3.4.22.2, 3.4.22.25, 3.4.22.27, 3.4.22.3, 3.4.22.30, 3.4.22.31, 3.4.22.32, 3.4.22.33, 3.4.22.34, 3.4.22.35, 3.4.22.37, 3.4.22.38, 3.4.22.39, 3.4.22.41, 3.4.22.42, 3.4.22.43, 3.4.22.44, 3.4.22.46, 3.4.22.47, 3.4.22.48, 3.4.22.50, 3.4.22.51, 3.4.22.52, 3.4.22.6, 3.4.22.67, 3.4.22.7, 3.4.22.8, 3.4.23.1, 3.4.23.12, 3.4.23.16, 3.4.23.18, 3.4.23.19, 3.4.23.2, 3.4.23.20, 3.4.23.21, 3.4.23.22, 3.4.23.23, 3.4.23.24, 3.4.23.25, 3.4.23.26, 3.4.23.28, 3.4.23.29, 3.4.23.3, 3.4.23.30, 3.4.23.31, 3.4.23.32, 3.4.23.34, 3.4.23.40, 3.4.23.41, 3.4.23.42, 3.4.23.44, 3.4.23.47, 3.4.23.49, 3.4.23.5, 3.4.24.1, 3.4.24.11, 3.4.24.12, 3.4.24.15, 3.4.24.17, 3.4.24.18, 3.4.24.20, 3.4.24.21, 3.4.24.22, 3.4.24.23, 3.4.24.24, 3.4.24.25, 3.4.24.26, 3.4.24.27, 3.4.24.28, 3.4.24.29, 3.4.24.30, 3.4.24.31, 3.4.24.33, 3.4.24.34, 3.4.24.35, 3.4.24.36, 3.4.24.37, 3.4.24.38, 3.4.24.39, 3.4.24.40, 3.4.24.41, 3.4.24.42, 3.4.24.43, 3.4.24.44, 3.4.24.45, 3.4.24.46, 3.4.24.47, 3.4.24.48, 3.4.24.49, 3.4.24.50, 3.4.24.51, 3.4.24.52, 3.4.24.53, 3.4.24.54, 3.4.24.6, 3.4.24.60, 3.4.24.61, 3.4.24.62, 3.4.24.63, 3.4.24.65, 3.4.24.66, 3.4.24.67, 3.4.24.69, 3.4.24.72, 3.4.24.73, 3.4.24.74, 3.4.24.78, 3.4.24.81, 3.4.24.83, 3.4.24.85, 3.4.25.1, 5.3.4.1
   protein polypeptide chain <-> a peptide  (intracellular)
   Genes: MetaCyc_GJII_85_MONOMER or MetaCyc_GJII_7021_MONOMER or MetaCyc_GJII_3848_MONOMER or MetaCyc_GJII_4103_MONOMER or MetaCyc_GJII_3009_MONOMER or MetaCyc_GJII_130_MONOMER or MetaCyc_GJII_2237_MONOMER or MetaCyc_GJII_2235_MONOMER or MetaCyc_GJII_3773_MONOMER or MetaCyc_GJII_285_MONOMER

163. MNXR61744_i, EC 3.4.11.18
   H2O + a protein with N-terminal methionine <-> L-methionine zwitterion + a peptide  (intracellular)
   Genes: MetaCyc_GJII_7382_MONOMER or MetaCyc_GJII_1046_MONOMER or MetaCyc_GJII_2847_MONOMER

164. MNXR63596_i, EC 1.8.4.11
   thioredoxin + a protein-L-methionine-(S)-S-oxide <-> thioredoxin disulfide + H2O + L-methionine zwitterion  (intracellular)
   Genes: MetaCyc_GJII_6834_MONOMER or MetaCyc_GJII_7089_MONOMER or MetaCyc_GJII_2255_MONOMER or MetaCyc_GJII_3811_MONOMER

165. MNXR24120_i, EC 2.4.99.17
   2 H(+) + an epoxyqueuosine34 in tRNA + adenine + L-methionine zwitterion <-> a 7-aminomethyl-7-deazaguanosine34 in tRNA + S-adenosyl-L-methionine  (intracellular)
   Genes: MetaCyc_GJII_479_MONOMER

166. MNXR63854_i, EC 2.4.2.29
   7-ammoniomethyl-7-deazaguanine + a guanine34 in tRNA <-> a 7-aminomethyl-7-deazaguanosine34 in tRNA + guanine  (intracellular)
   Genes: MetaCyc_GJII_478_MONOMER

167. MNXR24172_i, EC 3.2.2.1
   H2O + guanosine <-> aldehydo-D-ribose + guanine  (intracellular)

168. MNXR20082_i, EC 3.2.2.7
   H2O + adenosine <-> adenine + aldehydo-D-ribose  (intracellular)

169. MNXR62118_i, EC 2.7.1.15
   H(+) + ADP + D-ribose 5-phosphate <-> aldehydo-D-ribose + ATP  (intracellular)
   Genes: MetaCyc_GJII_8924_MONOMER or MetaCyc_GJII_8934_MONOMER or MetaCyc_GJII_6250_MONOMER or MetaCyc_GJII_7075_MONOMER

170. MNXR22786_i
   H(+) + ribose-1-arsenate + dihydrolipoate <-> lipoate + aldehydo-D-ribose + arsenite(1-)  (intracellular)
   Genes: MetaCyc_GJII_7654_MONOMER

171. MNXR24255_i
   beta-D-ribose <-> aldehydo-D-ribose  (intracellular)

172. MNXR5507_i, EC 3.2.2.-
   H2O + cytidine <-> aldehydo-D-ribose + cytosine  (intracellular)

173. MNXR6175_i, EC 3.2.2.3
   H2O + uridine <-> uracil + aldehydo-D-ribose  (intracellular)
   Genes: MetaCyc_GJII_6909_MONOMER

174. MNXR24137_i, EC 3.2.2.27
   uracil + an AP(apurinic or apyrimidinic) site created by glycosylic bond cleavage <-> a DNA with uracil  (intracellular)
   Genes: MetaCyc_GJII_4100_MONOMER

175. MNXR24028_i, EC 1.20.4.1
   H2O + arsenite(1-) + an oxidized glutaredoxin <-> a reduced glutaredoxin + arsenate(2-)  (intracellular)
   Genes: MetaCyc_GJII_7654_MONOMER or MetaCyc_GJII_7349_MONOMER

176. ATP:3'-dephospho-CoA 5-triphosphoribosyltransferase (MNXR55961_i), EC 2.7.8.25
   adenine + 2'-(5''-triphosphoribosyl)-3'-dephospho-CoA <-> ATP + 3'-dephospho-CoA(2-)  (intracellular)
   Genes: MetaCyc_GJII_5209_MONOMER or MetaCyc_GJII_5802_MONOMER

177. MNXR62085_i, EC 2.4.2.29
   H(+) + queuine + a guanine34 in tRNA <-> guanine + queuosine at position 34 of a tRNA  (intracellular)
   Genes: MetaCyc_GJII_478_MONOMER

178. MNXR49556_i
   an epoxyqueuosine34 in tRNA <-> queuosine at position 34 of a tRNA  (intracellular)

179. MNXR57399_i, EC 2.1.1.189
   H(+) + 5-methyluracil747 in 23S rRNA + S-adenosyl-L-homocysteine <-> uracil747 in 23S rRNA + S-adenosyl-L-methionine  (intracellular)
   Genes: MetaCyc_GJII_2181_MONOMER

180. MNXR710_i, EC 2.1.1.163
   H(+) + S-adenosyl-L-homocysteine + menaquinol-8 <-> S-adenosyl-L-methionine + 2-demethylmenaquinol-8  (intracellular)
   Genes: MetaCyc_GJII_418_MONOMER or MetaCyc_GJII_2098_MONOMER

181. MNXR19361_i, EC 2.1.1.77
   H(+) + S-adenosyl-L-homocysteine + a protein L-β-isoaspartate α-methyl ester <-> S-adenosyl-L-methionine + a [protein]-L-β-isoaspartate  (intracellular)
   Genes: MetaCyc_GJII_8932_MONOMER or MetaCyc_GJII_9005_MONOMER or MetaCyc_GJII_793_MONOMER or MetaCyc_GJII_2177_MONOMER

182. S-Adenosyl-L-methionine:unsaturated-phospholipid methyltransferase (cyclizing) (MNXR19362_i), EC 2.1.1.79
   H(+) + S-adenosyl-L-homocysteine + a phospholipid cyclopropane fatty acid <-> a phospholipid olefinic fatty acid + S-adenosyl-L-methionine  (intracellular)
   Genes: MetaCyc_GJII_7452_MONOMER or MetaCyc_GJII_1042_MONOMER or MetaCyc_GJII_3809_MONOMER

183. MNXR63990_i, EC 2.8.1.8
   2 5'-deoxyadenosine + 2 L-methionine zwitterion + a [lipoyl-carrier protein] N6-lipoyl-L-lysine <-> 2 S-adenosyl-L-methionine + a [lipoyl-carrier protein] N6-octanoyl-L-lysine + 2 hydrogen sulfide  (intracellular)
   Genes: MetaCyc_GJII_7335_MONOMER or MetaCyc_GJII_255_MONOMER

184. MNXR63877_i
   ATP + octanoate + lipoylprotein <-> diphosphate(3-) + AMP + a [lipoyl-carrier protein] N6-octanoyl-L-lysine  (intracellular)

185. MNXR63989_i, EC 2.3.1.181
   an octanoyl-[acp] + lipoylprotein <-> a [lipoyl-carrier protein] N6-octanoyl-L-lysine + holo-[acyl-carrier protein]  (intracellular)
   Genes: MetaCyc_GJII_254_MONOMER

186. MNXR37201_i, EC 2.3.1.-
   holo-[acyl-carrier protein] + Kdo2-lipid A(6-) <-> (KDO)2-(lauroyl)-lipid IVA + a myristoyl-[acp]  (intracellular)

187. MNXR23953_i, EC 1.3.1.9
   H(+) + NADH(2-) + a trans tetradec-2-enoyl-[acp] <-> a myristoyl-[acp] + NAD(+)  (intracellular)

188. MNXR23880_i, EC 1.3.1.39
   H(+) + NADPH + a trans tetradec-2-enoyl-[acp] <-> NADP(+) + a myristoyl-[acp]  (intracellular)
   Genes: MetaCyc_GJII_8504_MONOMER or MetaCyc_GJII_4855_MONOMER or MetaCyc_GJII_4899_MONOMER or MetaCyc_GJII_2257_MONOMER or MetaCyc_GJII_4077_MONOMER or MetaCyc_GJII_4524_MONOMER

189. MNXR63797_i, EC 2.3.1.41
   H(+) + a myristoyl-[acp] + malonyl-CoA <-> CoA + CO(2) + a 3-oxo-palmitoyl-[acp]  (intracellular)
   Genes: MetaCyc_GJII_8504_MONOMER or MetaCyc_GJII_4855_MONOMER or MetaCyc_GJII_4899_MONOMER or MetaCyc_GJII_2257_MONOMER or MetaCyc_GJII_3466_MONOMER or MetaCyc_GJII_3470_MONOMER or MetaCyc_GJII_3604_MONOMER or MetaCyc_GJII_3605_MONOMER or MetaCyc_GJII_3608_MONOMER or MetaCyc_GJII_4077_MONOMER or MetaCyc_GJII_4468_MONOMER or MetaCyc_GJII_4470_MONOMER or MetaCyc_GJII_4524_MONOMER

190. MNXR23882_i, EC 1.1.1.100
   H(+) + NADPH + a 3-oxo-palmitoyl-[acp] <-> an (R)-3-hydroxypalmitoyl-[acp] + NADP(+)  (intracellular)

191. MNXR20008_i, EC 4.2.1.59
   H2O + a trans hexadecenoyl-[acp] <-> an (R)-3-hydroxypalmitoyl-[acp]  (intracellular)

192. MNXR63615_i, EC 1.1.1.-
   H(+) + L-arabinono-1,4-lactone + NADPH <-> L-arabinopyranose + NADP(+)  (intracellular)

193. MNXR62516_i, EC 1.2.1.-
   H(+) + H(+) + apo-4'-lycopenoate + NADPH <-> apo-4'-lycopenal + H2O + NADP(+)  (intracellular)
   Genes: MetaCyc_GJII_8548_MONOMER or MetaCyc_GJII_5059_MONOMER or MetaCyc_GJII_5674_MONOMER or MetaCyc_GJII_7346_MONOMER or MetaCyc_GJII_22_MONOMER or MetaCyc_GJII_945_MONOMER or MetaCyc_GJII_3116_MONOMER

194. aldehyde:NADP+ oxidoreductase (MNXR7114_i), EC 1.2.1.4, 1.2.1.5
   H2O + aldehyde + NADP(+) <-> 2 H(+) + NADPH + fatty acid anion  (intracellular)
   Genes: MetaCyc_GJII_8548_MONOMER or MetaCyc_GJII_5059_MONOMER or MetaCyc_GJII_5674_MONOMER or MetaCyc_GJII_7346_MONOMER or MetaCyc_GJII_22_MONOMER or MetaCyc_GJII_945_MONOMER or MetaCyc_GJII_3116_MONOMER

195. MNXR63220_i, EC 1.2.1.3
   H2O + fatty aldehyde + NAD(+) <-> H(+) + NADH(2-) + fatty acid anion  (intracellular)
   Genes: MetaCyc_GJII_8366_MONOMER or MetaCyc_GJII_8816_MONOMER or MetaCyc_GJII_8926_MONOMER or MetaCyc_GJII_9008_MONOMER or MetaCyc_GJII_4919_MONOMER or MetaCyc_GJII_5495_MONOMER or MetaCyc_GJII_6159_MONOMER or MetaCyc_GJII_6233_MONOMER or MetaCyc_GJII_6251_MONOMER or MetaCyc_GJII_6676_MONOMER or MetaCyc_GJII_1072_MONOMER or MetaCyc_GJII_2704_MONOMER or MetaCyc_GJII_4394_MONOMER

196. Acyl phosphate phosphohydrolase (MNXR6741_i), EC 3.6.1.7
   H(+) + fatty acid anion + phosphate <-> acyl monophosphate + H2O  (intracellular)
   Genes: MetaCyc_GJII_7628_MONOMER

197. Carboxylic-ester hydrolase (MNXR59173_i), EC 3.1.1.1
   H(+) + fatty acid anion + a primary alcohol <-> carboxylic ester + H2O  (intracellular)
   Genes: MetaCyc_GJII_5447_MONOMER or MetaCyc_GJII_6803_MONOMER or MetaCyc_GJII_1591_MONOMER or MetaCyc_GJII_1740_MONOMER

198. Monocarboxylic acid amide amidohydrolase (MNXR35946_i), EC 3.5.1.4
   H2O + monocarboxylic acid amide <-> H(+) + NH4(+) + fatty acid anion  (intracellular)
   Genes: MetaCyc_GJII_8082_MONOMER or MetaCyc_GJII_8090_MONOMER or MetaCyc_GJII_8410_MONOMER or MetaCyc_GJII_8958_MONOMER or MetaCyc_GJII_8903_MONOMER or MetaCyc_GJII_6284_MONOMER or MetaCyc_GJII_6592_MONOMER or MetaCyc_GJII_3593_MONOMER

199. Alkanal,reduced-FMN:oxygen oxidoreductase (1-hydroxylating, luminescing) (MNXR59497_i), EC 1.14.14.3
   2 H(+) + H2O + hnu + flavin mononucleotide + fatty acid anion <-> FMNH2 + aldehyde + dioxygen  (intracellular)
   Genes: MetaCyc_GJII_6173_MONOMER

200. 2-oxo-acid carboxy-lyase (aldehyde-forming) (MNXR14641_i), EC 4.1.1.1
   H(+) + a 2-oxocarboxylate <-> CO(2) + aldehyde  (intracellular)
   Genes: MetaCyc_GJII_5144_MONOMER or MetaCyc_GJII_5496_MONOMER or MetaCyc_GJII_2528_MONOMER

201. MNXR37387_i, EC 1.1.2.8
   a primary alcohol + 2 an oxidized cytochrome c550 <-> aldehyde + 2 a reduced cytochrome c550  (intracellular)
   Genes: MetaCyc_GJII_7738_MONOMER or MetaCyc_GJII_5354_MONOMER or MetaCyc_GJII_6220_MONOMER or MetaCyc_GJII_6594_MONOMER or MetaCyc_GJII_7345_MONOMER or MetaCyc_GJII_1602_MONOMER or MetaCyc_GJII_2345_MONOMER

202. alcohol:azurin oxidoreductase (MNXR37389_i), EC 1.1.9.1
   a primary alcohol + an oxidized azurin <-> aldehyde + a reduced azurin  (intracellular)
   Genes: MetaCyc_GJII_7738_MONOMER or MetaCyc_GJII_5354_MONOMER or MetaCyc_GJII_6220_MONOMER or MetaCyc_GJII_6594_MONOMER or MetaCyc_GJII_7345_MONOMER or MetaCyc_GJII_1602_MONOMER or MetaCyc_GJII_2345_MONOMER

203. MNXR37386_i, EC 1.1.2.7
   2 an oxidized cytochrome cL + a primary alcohol <-> 2 a reduced cytochrome cL + aldehyde  (intracellular)
   Genes: MetaCyc_GJII_7738_MONOMER or MetaCyc_GJII_5354_MONOMER or MetaCyc_GJII_6220_MONOMER or MetaCyc_GJII_6594_MONOMER or MetaCyc_GJII_7345_MONOMER or MetaCyc_GJII_1602_MONOMER or MetaCyc_GJII_2345_MONOMER

204. primary_alcohol:NADP+ oxidoreductase (MNXR14636_i), EC 1.1.1.2, 1.1.1.71
   H(+) + aldehyde + NADPH <-> NADP(+) + a primary alcohol  (intracellular)
   Genes: MetaCyc_GJII_7738_MONOMER or MetaCyc_GJII_8633_MONOMER or MetaCyc_GJII_5354_MONOMER or MetaCyc_GJII_6220_MONOMER or MetaCyc_GJII_6594_MONOMER or MetaCyc_GJII_7345_MONOMER or MetaCyc_GJII_7412_MONOMER or MetaCyc_GJII_1602_MONOMER or MetaCyc_GJII_2345_MONOMER or MetaCyc_GJII_5892_MONOMER

205. phosphate-monoester phosphohydrolase (MNXR56440_i), EC 3.1.3.1, 3.1.3.2
   a primary alcohol + phosphate <-> phosphate monoester (0) + H2O  (intracellular)
   Genes: MetaCyc_GJII_3236_MONOMER or MetaCyc_GJII_4476_MONOMER or MetaCyc_GJII_7482_MONOMER

206. MNXR62107_i, EC 1.8.1.-
   H2O + NAD(+) + a primary alcohol <-> H(+) + NADH(2-) + alkyl hydroperoxide  (intracellular)
   Genes: MetaCyc_GJII_7758_MONOMER or MetaCyc_GJII_5731_MONOMER or MetaCyc_GJII_6019_MONOMER or MetaCyc_GJII_6114_MONOMER or MetaCyc_GJII_6224_MONOMER or MetaCyc_GJII_6496_MONOMER or MetaCyc_GJII_6701_MONOMER or MetaCyc_GJII_7299_MONOMER or MetaCyc_GJII_2219_MONOMER or MetaCyc_GJII_2220_MONOMER

207. MNXR57437_i, EC 1.11.2.3
   A + alkyl hydroperoxide <-> 2 a primary alcohol  (intracellular)
   Genes: MetaCyc_GJII_7117_MONOMER

208. alkane,reduced-flavoprotein:oxygen oxidoreductase (RH-hydroxylating) (MNXR59606_i), EC 1.14.14.1
   H2O + an oxidized flavoprotein + a primary alcohol <-> a reduced flavoprotein + A + dioxygen  (intracellular)
   Genes: MetaCyc_GJII_7944_MONOMER or MetaCyc_GJII_8253_MONOMER or MetaCyc_GJII_8285_MONOMER or MetaCyc_GJII_8598_MONOMER or MetaCyc_GJII_878_MONOMER

209. MNXR61703_i, EC 3.2.1.25
   H2O + beta-D-mannoside <-> beta-D-mannose + A  (intracellular)
   Genes: MetaCyc_GJII_1995_MONOMER

210. MNXR61712_i, EC 3.2.1.52
   an N-acetyl-β-D-hexosaminide + H2O <-> an N-acetyl-β-D-hexosamine + A  (intracellular)
   Genes: MetaCyc_GJII_3452_MONOMER

211. chloride:hydrogen-peroxide oxidoreductase (MNXR56638_i), EC 1.11.1.10, 1.11.1.-
   2 H2O + chloride salt <-> H(+) + hydrogen peroxide + A + Cl(-)  (intracellular)
   Genes: MetaCyc_GJII_5263_MONOMER or MetaCyc_GJII_5838_MONOMER

212. MNXR61974_i, EC 2.5.1.18
   H(+) + 2,4-dinitrophenyl-S-glutathione + Cl(-) <-> 1-chloro-2,4-dinitrobenzene + glutathione  (intracellular)
   Genes: MetaCyc_GJII_4697_MONOMER or MetaCyc_GJII_5872_MONOMER or MetaCyc_GJII_6383_MONOMER or MetaCyc_GJII_7378_MONOMER or MetaCyc_GJII_437_MONOMER or MetaCyc_GJII_1025_MONOMER or MetaCyc_GJII_1123_MONOMER or MetaCyc_GJII_1292_MONOMER or MetaCyc_GJII_2104_MONOMER or MetaCyc_GJII_2479_MONOMER or MetaCyc_GJII_2555_MONOMER or MetaCyc_GJII_2697_MONOMER or MetaCyc_GJII_4366_MONOMER or MetaCyc_GJII_8842_MONOMER or MetaCyc_GJII_6726_MONOMER or MetaCyc_GJII_1581_MONOMER or MetaCyc_GJII_3926_MONOMER